One subsystem of GCF_001425355 (apachecolab/GEM-Generation-Pipeline), a genome-scale metabolic model of an organism or community that the file does not name: 35 reactions and 27 genes.
The model file names no subsystems; reactions are grouped by the subsystem or pathway that their identifiers have in BiGG, VMH, KEGG or MetaCyc, so a group may be only a fragment of its pathway.

1. Acetylornithine deacetylase, EC 3.5.1.14, 3.5.1.16
   N2-Acetyl-L-ornithine + H2O => Acetate + Ornithine  (cytosol)
   Genes: WP_055979834.1 or WP_055982615.1

2. Ornithine carbamoyltransferase, EC 2.1.3.3
   Carbamoyl phosphate + Ornithine <=> L-Citrulline + H+ + Phosphate  (cytosol)
   Genes: WP_055979839.1

3. Argininosuccinate synthase, EC 6.3.4.5
   L-Aspartate + ATP + L-Citrulline => AMP + N(omega)-(L-Arginino)succinate + H+ + Diphosphate  (cytosol)
   Genes: WP_055979832.1 or WP_055979849.1

4. Argininosuccinate lyase, EC 4.3.2.1
   N(omega)-(L-Arginino)succinate <=> L-Arginine + Fumarate  (cytosol)
   Genes: WP_055979832.1

5. Arginine decarboxylase, EC 4.1.1.19
   L-Arginine + H+ => Agmatine + CO2  (cytosol)
   Genes: WP_055984788.1

6. Ornithine transaminase, EC 2.6.1.13
   2-Oxoglutarate + Ornithine <=> L-Glutamate 5-semialdehyde + L-Glutamate  (cytosol)
   Genes: WP_055981225.1 or WP_055986787.1

7. L-glutamate 5-semialdehyde dehydratase (spontaneous)
   L-Glutamate 5-semialdehyde => 1-Pyrroline-5-carboxylate + H2O + H+  (cytosol)
   Genes: none (spontaneous)

8. 1-pyrroline-5-carboxylate dehydrogenase, EC 1.2.1.88, 1.5.1.12
   1-Pyrroline-5-carboxylate + 2 H2O + Nicotinamide adenine dinucleotide => L-Glutamate + H+ + Nicotinamide adenine dinucleotide - reduced  (cytosol)
   Genes: WP_055980637.1

9. N-acetylglutamate synthase, EC 2.3.1.1
   Acetyl-CoA + L-Glutamate => N-Acetyl-L-glutamate + Coenzyme A + H+  (cytosol)

10. Acetylglutamate kinase, EC 2.7.2.8
   N-Acetyl-L-glutamate + ATP => N-Acetyl-L-glutamyl 5-phosphate + ADP  (cytosol)
   Genes: WP_055979836.1

11. N-acetyl-g-glutamyl-phosphate reductase, EC 1.2.1.38
   N-Acetyl-L-glutamate 5-semialdehyde + Nicotinamide adenine dinucleotide phosphate + Phosphate <=> N-Acetyl-L-glutamyl 5-phosphate + H+ + Nicotinamide adenine dinucleotide phosphate - reduced  (cytosol)
   Genes: WP_055979846.1

12. Acetylornithine transaminase, EC 2.6.1.11
   N2-Acetyl-L-ornithine + 2-Oxoglutarate <=> N-Acetyl-L-glutamate 5-semialdehyde + L-Glutamate  (cytosol)
   Genes: WP_055979843.1 or WP_055986787.1

13. Pyrroline-5-carboxylate reductase, EC 1.5.1.2
   1-Pyrroline-5-carboxylate + 2 H+ + Nicotinamide adenine dinucleotide phosphate - reduced => Nicotinamide adenine dinucleotide phosphate + L-Proline  (cytosol)
   Genes: WP_055984280.1

14. PROR
   L-Proline <=> D-Proline + H+  (cytosol)
   Genes: WP_055979734.1

15. Pyrroline-5-carboxylate reductase(nadh), EC 1.5.1.2, 1.5.99.8
   1-Pyrroline-5-carboxylate + 2 H+ + Nicotinamide adenine dinucleotide - reduced => Nicotinamide adenine dinucleotide + L-Proline  (cytosol)
   Genes: WP_055984280.1

16. Adenosylmethionine decarboxylase, EC 4.1.1.50
   S-Adenosyl-L-methionine + H+ => S-Adenosylmethioninamine + CO2  (cytosol)
   Genes: WP_055987454.1

17. Spermidine synthase, EC 2.5.1.16
   S-Adenosylmethioninamine + Putrescine => 5-Methylthioadenosine + H+ + Spermidine  (cytosol)
   Genes: WP_055987446.1

18. Methylthioadenosine nucleosidase, EC 3.2.2.16, 3.2.2.9
   5-Methylthioadenosine + H2O => 5-Methylthio-D-ribose + Adenine  (cytosol)
   Genes: WP_055987089.1

19. 5-methylthioribose kinase, EC 2.7.1.100
   5-Methylthio-D-ribose + ATP => 5-Methylthio-5-deoxy-D-ribose 1-phosphate + ADP + H+  (cytosol)

20. 5-methylthioribose-1-phosphate isomerase, EC 5.3.1.23
   5-Methylthio-5-deoxy-D-ribose 1-phosphate <=> 5-Methylthio-5-deoxy-D-ribulose 1-phosphate  (cytosol)

21. Aminopeptidase (pro-gly)
   H2O + L-Prolinylglycine => Glycine + L-Proline  (cytosol)
   Genes: WP_055982721.1 or WP_055987346.1

22. Arginine decarboxylase, EC 4.1.1.19
   L-Arginine + H+ => Agmatine + CO2  (periplasm)
   Genes: WP_055984788.1

23. Carbamoyl-phosphate synthase (glutamine-hydrolysing), EC 6.3.5.5
   2 ATP + L-Glutamine + H2O + Bicarbonate => 2 ADP + Carbamoyl phosphate + L-Glutamate + 2 H+ + Phosphate  (cytosol)
   Genes: WP_055979815.1 or (WP_055979815.1 and WP_055979818.1)

24. Putrescine acetyltransferase, EC 2.3.1.57
   Acetyl-CoA + Putrescine => N Acetylputrescine + Coenzyme A + H+  (cytosol)
   Genes: WP_055988153.1

25. N acetylputrescine oxygen oxireductase  deaminating, EC 1.4.3.4
   N Acetylputrescine + H2O + O2 => Hydrogen peroxide + N4 Acetylaminobutanal + Ammonium  (cytosol)

26. N4 AcetylaminobutanalNAD oxidoreductase, EC 1.2.1.3
   H2O + N4 Acetylaminobutanal + Nicotinamide adenine dinucleotide => 4 Acetamidobutanoate + 2 H+ + Nicotinamide adenine dinucleotide - reduced  (cytosol)
   Genes: WP_055987322.1 or WP_055988101.1

27. Putrescine Transaminase, EC 2.6.1.29, 2.6.1.82
   2-Oxoglutarate + Putrescine => 4-Aminobutanal + L-Glutamate  (cytosol)
   Genes: WP_055986787.1

28. Aminobutyraldehyde dehydrogenase, EC 1.2.1.-, 1.2.1.19, 1.2.1.3
   4-Aminobutanal + H2O + Nicotinamide adenine dinucleotide => 4-Aminobutanoate + 2 H+ + Nicotinamide adenine dinucleotide - reduced  (cytosol)
   Genes: WP_055982980.1 or WP_055987322.1 or WP_055988101.1

29. Succinate-semialdehyde dehydrogenase (NAD), EC 1.2.1.16, 1.2.1.24
   H2O + Nicotinamide adenine dinucleotide + Succinic semialdehyde => 2 H+ + Nicotinamide adenine dinucleotide - reduced + Succinate  (cytosol)
   Genes: WP_055981626.1

30. Succinate-semialdehyde dehydrogenase (NADP), EC 1.2.1.16, 1.2.1.79
   H2O + Nicotinamide adenine dinucleotide phosphate + Succinic semialdehyde => 2 H+ + Nicotinamide adenine dinucleotide phosphate - reduced + Succinate  (cytosol)
   Genes: WP_055981626.1 or WP_055982980.1

31. L erythro 4 Hydroxyglutamate2 oxoglutarate aminotransferase, EC 2.6.1.23
   2-Oxoglutarate + L erythro 4 Hydroxyglutamate => 4 Hydroxy 2 oxoglutarate + L-Glutamate  (cytosol)
   Genes: WP_055978818.1

32. Trans-4-Hydroxy-L-proline:NAD+ 5-oxidoreductase Arginine and proline metabolism EC:1.5.1.2, EC 1.5.1.12
   Trans 4 Hydroxy L proline + Nicotinamide adenine dinucleotide <=> L 1 Pyrroline 3 hydroxy 5 carboxylate + 2 H+ + Nicotinamide adenine dinucleotide - reduced  (cytosol)

33. PY5CCR
   L 1 Pyrroline 3 hydroxy 5 carboxylate + Nicotinamide adenine dinucleotide - reduced + 2 H+ => Trans 4 Hydroxy L proline + Nicotinamide adenine dinucleotide  (cytosol)
   Genes: WP_055984280.1

34. PY5CCR2
   L 1 Pyrroline 3 hydroxy 5 carboxylate + Nicotinamide adenine dinucleotide phosphate - reduced + 2 H+ => Trans 4 Hydroxy L proline + Nicotinamide adenine dinucleotide phosphate  (cytosol)
   Genes: WP_055984280.1

35. PY5CDHE
   L 1 Pyrroline 3 hydroxy 5 carboxylate + 2 H2O + Nicotinamide adenine dinucleotide phosphate => L erythro 4 Hydroxyglutamate + H+ + Nicotinamide adenine dinucleotide phosphate - reduced  (cytosol)

Subsystem: Arginine and proline metabolism